Phosphate and sulfur in an organism or community that the file does not name
Subsystem of P3_G12 (Mvgnu/glyclact), a genome-scale metabolic model of an organism or community that the file does not name. It holds 5 reactions and 2 genes.
The model file names no subsystems; reactions are grouped by the subsystem or pathway that their identifiers have in BiGG, VMH, KEGG or MetaCyc, so a group may be only a fragment of its pathway.

reaction | equation | compartment | EC | gene rule | PMID
FMN dependent monooxygenase  butanesulfonate | Butanesulfonate + Flavin mononucleotide reduced C17H21N4O9P + O2 => Butanal + FMN C17H19N4O9P + H2O + H+ + Sulfite | cytosol | - | LHLLFIHP_02551 | -
Sulfite reductase  NADPH2 | 3 H2O + Hydrogen sulfide + 3 NADP+ <=> 5 H+ + 3 NADPH + Sulfite | cytosol | 1.8.1.2 | LHLLFIHP_03034 | -
FMN dependent monooxygenase  hexanesulfonate | Flavin mononucleotide reduced C17H21N4O9P + Hexanesulfonate + O2 => FMN C17H19N4O9P + H2O + H+ + Hexanal + Sulfite | cytosol | - | LHLLFIHP_02551 | -
FMN dependent monooxygenase  taurine | Flavin mononucleotide reduced C17H21N4O9P + O2 + Taurine => Aminoacetaldehyde C2H5NO + FMN C17H19N4O9P + H2O + H+ + Sulfite | cytosol | - | LHLLFIHP_02551 | -
FmnRD dependent monooxygenase  methanesulfonate | Flavin mononucleotide reduced C17H21N4O9P + Methanesulfonate + O2 => Formaldehyde + FMN C17H19N4O9P + H2O + H+ + Sulfite | cytosol | - | LHLLFIHP_02551 | -

Genes: LHLLFIHP_02551, LHLLFIHP_03034